iMA945 (opencobra/m_model_collection): Transport, Outer Membrane
Organism: an organism or community that the file does not name
37 reactions.
The model file names no subsystems; reactions are grouped by the subsystem or pathway that their identifiers have in BiGG, VMH, KEGG or MetaCyc, so a group may be only a fragment of its pathway.

- 14glucan [extracellular] -> 14glucan [periplasm]. 1,4-alpha-D-glucan transport via diffusion (extracellular to periplasm) irreversible (EC 2.4.1.161), no gene assigned.
- 2obut [extracellular] + h [extracellular] -> h [periplasm] + 2obut [periplasm]. 2-Oxobutanoate transport (extracellular to periplasm), no gene assigned.
- acnam [extracellular] <-> acnam [periplasm]. N-acetylneuraminate transport via diffusion (extracellular to periplasm), no gene assigned.
- adn [extracellular] <-> adn [periplasm]. adenosine transport via diffusion (extracellular to periplasm), no gene assigned.
- h [periplasm] + adocbl [extracellular] -> adocbl [periplasm] + h [cytoplasm]. Adenosylcobalimin transport via ton system (extermal), no gene assigned.
- h [periplasm] + arbtn [periplasm] -> h [cytoplasm] + arbtn [extracellular]. aerobactin secretion (to extracellular), no gene assigned.
- h [periplasm] + arbtn-fe3 [extracellular] -> arbtn-fe3 [periplasm] + h [cytoplasm]. aerobactin transport via ton system (extracellular), no gene assigned.
- h [periplasm] + cbi [extracellular] -> cbi [periplasm] + h [cytoplasm]. Cobinamide transport via ton system (extermal), no gene assigned.
- h [periplasm] + cbl1 [extracellular] -> h [cytoplasm] + cbl1 [periplasm]. Cob(1)alamin transport via ton system (extermal), no gene assigned.
- h [periplasm] + cpgn [extracellular] -> h [cytoplasm] + cpgn [periplasm]. Coprogen transport via ton system (extracellular), no gene assigned.
- dad-2 [extracellular] <-> dad-2 [periplasm]. deoxyadenosine transport via diffusion (extracellular to periplasm), no gene assigned.
- dcyt [extracellular] <-> dcyt [periplasm]. deoxycytidine transport via diffusion (extracellular to periplasm), no gene assigned.
- ddca [extracellular] -> ddca [periplasm]. Fatty acid (dodecanoate) transport via facilitated irreversible diffusion (extracellular to periplasm), no gene assigned.
- duri [extracellular] <-> duri [periplasm]. deoxyuridine transport via diffusion (extracellular to periplasm), no gene assigned.
- h [periplasm] + fe3dcit [extracellular] -> fe3dcit [periplasm] + h [cytoplasm]. ferric-dicitrate transport via ton system (extracellular), no gene assigned.
- h [periplasm] + fe3dhbzs [extracellular] -> fe3dhbzs [periplasm] + h [cytoplasm]. ferric 2,3-dihydroxybenzoylserine transport via ton system (extracellular), no gene assigned.
- h [periplasm] + fe3hox [extracellular] -> fe3hox [periplasm] + h [cytoplasm]. Fe(III)hydroxamine transport via ton system (extracellular), no gene assigned.
- h [periplasm] + fecrm [extracellular] -> fecrm [periplasm] + h [cytoplasm]. ferrichrome transport via ton system (extracellular), no gene assigned.
- feenter [extracellular] + h [periplasm] -> h [cytoplasm] + feenter [periplasm]. Fe-enterobactin transport via ton system (extracellular), no gene assigned.
- h [periplasm] + feoxam [extracellular] -> h [cytoplasm] + feoxam [periplasm]. ferroxamine transport via ton system (extracellular), no gene assigned.
- gua [extracellular] <-> gua [periplasm]. Guanine transport via diffusion (extracellular to periplasm), no gene assigned.
- hdca [extracellular] -> hdca [periplasm]. Hexadecanoate transport via facilitated irreversible diffusion (extracellular to periplasm), no gene assigned.
- hdcea [extracellular] -> hdcea [periplasm]. Hexadecenoate transport via facilitated irreversible diffusion (extracellular to periplasm), no gene assigned.
- ins [extracellular] <-> ins [periplasm]. inosine transport via diffusion (extracellular to periplasm), no gene assigned.
- kdo2lipid4 [periplasm] -> kdo2lipid4 [extracellular]. KDO(2)-lipid IV A transport via vector (periplasm to extracellular), no gene assigned.
- malthx [extracellular] -> malthx [periplasm]. maltohexaose transport via diffusion (extracellular to periplasm) irreversible, no gene assigned.
- maltpt [extracellular] -> maltpt [periplasm]. maltopentaoseMaltotriose transport via diffusion (extracellular to periplasm) irreversible, no gene assigned.
- malt [extracellular] -> malt [periplasm]. maltoseMaltotriose transport via diffusion (extracellular to periplasm) irreversible, no gene assigned.
- malttr [extracellular] -> malttr [periplasm]. Maltotriose transport via diffusion (extracellular to periplasm) irreversible, no gene assigned.
- maltttr [extracellular] -> maltttr [periplasm]. maltotetraoseMaltotriose transport via diffusion (extracellular to periplasm) irreversible, no gene assigned.
- minohp [extracellular] -> minohp [periplasm]. myo-inositol phosphate transport via diffusion (extracellular to periplasm), no gene assigned.
- ocdca [extracellular] -> ocdca [periplasm]. Octadecanoate transport via facilitated irreversible diffusion (extracellular to periplasm), no gene assigned.
- ocdcea [extracellular] -> ocdcea [periplasm]. Octadecenoate (n-C18:1) transport via facilitated irreversible diffusion (extracellular to periplasm), no gene assigned.
- pheme [periplasm] -> pheme [extracellular]. protoheme transport irreversible out via diffusion (periplasm to extracellular), no gene assigned.
- ttdca [extracellular] -> ttdca [periplasm]. Tetradecanoate transport via facilitated irreversible diffusion (extracellular to periplasm), no gene assigned.
- ttdcea [extracellular] -> ttdcea [periplasm]. Tetradecenoate transport via facilitated irreversible diffusion (extracellular to periplasm), no gene assigned.
- uri [extracellular] <-> uri [periplasm]. uridine transport via diffusion (extracellular to periplasm), no gene assigned.